119602.564 (emmamglass/PATHGENN): Fatty Acid Degradation
Organism: Streptococcus dysgalactiae subsp. equisimilis
5 reactions and 6 genes.
The model file names no subsystems; reactions are grouped by the subsystem or pathway that their identifiers have in BiGG, VMH, KEGG or MetaCyc, so a group may be only a fragment of its pathway.
Gene identifiers with a prefix, such as sda:GGS_0536, appear to be sequence matches in KEGG and can belong to other species.

1. Acetyl-Coa C-Acyltransferase, Putative / 3-Ketoacyl-Coa Thiolase, Putative (rxn31210_c), EC 2.3.1.9
   2 Acetyl-CoA <=> CoA + Acetoacetyl-CoA  (cytosol)
   Genes: sda:GGS_0536 or sdg:SDE12394_08505

2. Long-Chain-3-Hydroxyacyl-Coa Dehydrogenase (rxn27455_c), EC 1.1.1.211, 1.1.1.35
   NAD + (S)-3-Hydroxybutyryl-CoA <=> NADH + H+ + Acetoacetyl-CoA  (cytosol)
   Genes: sds:SDEG_1598

3. primary_alcohol:NAD+ oxidoreductase (rxn05871_c), EC 1.1.1.1, 1.1.1.71
   1-Alcohol + NAD <=> RCHO + NADH + H+  (cytosol)
   Genes: sdg:SDE12394_00225 or sds:SDEG_0062

4. Glutaryl-CoA:(acceptor) 2,3-oxidoreductase (decarboxylating) (rxn01802_c), EC 1.3.99.7
   FAD + H+ + Glutaryl-CoA <=> CO2 + Crotonyl-CoA + FADH2  (cytosol)

5. Probable Enoyl-Coa Hydratase/Isomerase (rxn34630_c), EC 4.2.1.-, 4.2.1.17, 4.2.1.55
   Crotonyl-CoA + H2O <=> (S)-3-Hydroxybutyryl-CoA  (cytosol)
   Genes: dex:HWD60_13890

Genes: sda:GGS_0536, sdg:SDE12394_08505, dex:HWD60_13890, sdg:SDE12394_00225, sds:SDEG_0062, sds:SDEG_1598